# Sulfur relay system - Streptomyces sp. FR-008
KEGG pathway stfr04122
Organism: Streptomyces sp. FR-008 (Prokaryotes > Bacteria > Actinomycetota > Streptomyces)
The steps and any description are KEGG's general ones. This genome's genes are matched to them by orthology.
Only part of this genome's gene assignments is listed here.
Class: Genetic Information Processing > Folding, sorting and degradation

Genes:
* moaC (SFR_2688): cyclic pyranopterin monophosphate synthase [K03637; EC 4.6.1.17]
* SFR_5849: GTP 3',8-cyclase [K03639; EC 4.1.99.22]
* SFR_1793: cysteine desulfurase [K04487; EC 2.8.1.7]
* SFR_2306: [CysO sulfur-carrier protein]-S-L-cysteine hydrolase [K21140; EC 3.13.1.6]
